CH (cumbof/muODE): even iso-branched-chain fatty acid biosynthesis
Organism: an organism or community that the file does not name
87 reactions and 11 genes.

reaction | equation | compartment | EC | gene rule | PMID
rxn00806_c0: L-Leucine:2-oxoglutarate aminotransferase | 2-Oxoglutarate + L-Leucine ⇌ L-Glutamate + 4MOP | cytosol | 2.6.1.42 | - | -
rxn00903_c0: L-Valine:2-oxoglutarate aminotransferase | 2-Oxoglutarate + L-Valine ⇌ L-Glutamate + 3-Methyl-2-oxobutanoate | cytosol | 2.6.1.42 | - | -
rxn01575_c0: L-Isoleucine:2-oxoglutarate aminotransferase | 2-Oxoglutarate + L-Isoleucine ⇌ L-Glutamate + 3MOP | cytosol | 2.6.1.42 | - | -
rxn05324_c0: Dodecanoyl-[acyl-carrier protein]:malonyl-CoA C-acyltransferase(decarboxylating, oxoacyl- and enoyl-reducing) | H+ + NADH + (2E)-Dodecenoyl-[acp] → NAD + Dodecanoyl-ACP | cytosol | 1.3.1.9 | CP036523_1_308 or CP036523_1_819 | -
rxn05345_c0: dodecanoyl-[acyl-carrier-protein]:malonyl-[acyl-carrier-protein] C-acyltransferase (decarboxylating) | H+ + Dodecanoyl-ACP + Malonyl-acyl-carrierprotein- → CO2 + 3-oxotetradecanoyl-acp + ACP | cytosol | 2.3.1.179, 2.3.1.41 | CP036523_1_308 or CP036523_1_818 or CP036523_1_821 or CP036523_1_823 | -
rxn05342_c0: (3R)-3-Hydroxytetradecanoyl-[acyl-carrier-protein]:NADP+ oxidoreductase | NADP + HMA ⇌ H+ + NADPH + 3-oxotetradecanoyl-acp | cytosol | 2.3.1.85, 2.3.1.86 | CP036523_1_308 or CP036523_1_778 or CP036523_1_821 | -
rxn06556_c0: Dodecanoyl-[acyl-carrier-protein] hydrolase | H2O + Dodecanoyl-ACP → H+ + ACP + ddca | cytosol | 3.1.2.21 | CP036523_1_2032 or CP036523_1_2107 or CP036523_1_2140 or CP036523_1_921 | -
rxn05329_c0: (3R)-3-Hydroxybutanoyl-[acyl-carrier-protein] hydro-lyase | (R)-3-Hydroxybutanoyl-[acyl-carrier protein] → H2O + But-2-enoyl-[acyl-carrier protein] | cytosol | 4.2.1.59 | CP036523_1_255 | -
rxn05322_c0: Butyryl-[acyl-carrier protein]:malonyl-CoA C-acyltransferase(decarboxylating, oxoacyl- and enoyl-reducing) | H+ + NADH + But-2-enoyl-[acyl-carrier protein] → NAD + Butyryl-ACP | cytosol | 1.3.1.9 | CP036523_1_308 or CP036523_1_819 | -
rxn05346_c0: butyryl-[acyl-carrier protein]:malonyl-[acyl-carrier-protein] C-acyltransferase (decarboxylating) | H+ + Butyryl-ACP + Malonyl-acyl-carrierprotein- → CO2 + 3-Oxohexanoyl-[acp] + ACP | cytosol | 2.3.1.179, 2.3.1.41 | CP036523_1_308 or CP036523_1_818 or CP036523_1_821 or CP036523_1_823 | -
rxn05337_c0: (3R)-3-Hydroxyhexanoyl-[acyl-carrier-protein]:NADP+ oxidoreductase | NADP + D-3-Hydroxyhexanoyl-[acp] ⇌ H+ + NADPH + 3-Oxohexanoyl-[acp] | cytosol | 2.3.1.85, 2.3.1.86 | CP036523_1_308 or CP036523_1_778 or CP036523_1_821 | -
rxn05353_c0: Butyryl-[acyl-carrier protein]:malonyl-CoA C-acyltransferase(decarboxylating, oxoacyl- and enoyl-reducing and thioester-hydrolysing) | H+ + NADPH + But-2-enoyl-[acyl-carrier protein] → NADP + Butyryl-ACP | cytosol | 1.3.1.10, 1.3.1.104, 1.3.1.39 | CP036523_1_819 | -
rxn07981_c0: 3-hydroxyacyl-[acyl-carrier-protein] dehydratase (n-C4:0) | (R)-3-Hydroxyacyl-[acyl-carrier protein] ⇌ H2O + But-2-enoyl-[acyl-carrier protein] | cytosol | 4.2.1.59 | CP036523_1_255 | -
rxn05330_c0: (3R)-3-Hydroxybutanoyl-[acyl-carrier-protein] hydro-lyase | D-3-Hydroxyhexanoyl-[acp] ⇌ H2O + (2E)-Hexenoyl-[acp] | cytosol | 2.3.1.85, 2.3.1.86 | CP036523_1_255 or CP036523_1_308 or CP036523_1_821 | -
rxn05326_c0: Hexanoyl-[acyl-carrier protein]:malonyl-CoA C-acyltransferase(decarboxylating, oxoacyl- and enoyl-reducing) | H+ + NADH + (2E)-Hexenoyl-[acp] → NAD + Hexanoyl-ACP | cytosol | 1.3.1.9 | CP036523_1_308 or CP036523_1_819 | -
rxn05350_c0: hexanoyl-[acyl-carrier protein]:malonyl-[acyl-carrier-protein] C-acyltransferase (decarboxylating) | H+ + Hexanoyl-ACP + Malonyl-acyl-carrierprotein- → CO2 + 3-oxooctanoyl-acp + ACP | cytosol | 2.3.1.179, 2.3.1.41 | CP036523_1_308 or CP036523_1_818 or CP036523_1_821 or CP036523_1_823 | -
rxn05341_c0: (3R)-3-Hydroxyoctanoyl-[acyl-carrier-protein]:NADP+ oxidoreductase | NADP + (R)-3-Hydroxyoctanoyl-[acyl-carrier protein] ⇌ H+ + NADPH + 3-oxooctanoyl-acp | cytosol | 2.3.1.85, 2.3.1.86 | CP036523_1_308 or CP036523_1_778 or CP036523_1_821 | -
rxn05357_c0: Hexanoyl-[acyl-carrier protein]:oxoacyl- and enoyl-reducing and thioester-hydrolysing) | H+ + NADPH + (2E)-Hexenoyl-[acp] → NADP + Hexanoyl-ACP | cytosol | 2.3.1.85, 2.3.1.86 | CP036523_1_308 or CP036523_1_819 | -
rxn05332_c0: (3R)-3-Hydroxypalmitoyl-[acyl-carrier-protein] hydro-lyase | R-3-hydroxypalmitoyl-acyl-carrierprotein- ⇌ H2O + (2E)-Hexadecenoyl-[acp] | cytosol | 2.3.1.85, 2.3.1.86 | CP036523_1_255 or CP036523_1_308 or CP036523_1_821 | -
rxn05328_c0: Hexadecanoyl-[acyl-carrier protein]:malonyl-CoA C-acyltransferase(decarboxylating, oxoacyl- and enoyl-reducing) | H+ + NADH + (2E)-Hexadecenoyl-[acp] → NAD + hexadecanoyl-acp | cytosol | 1.3.1.9 | CP036523_1_308 or CP036523_1_819 | -
rxn05354_c0: Hexadecanoyl-[acyl-carrier protein:malonyl-CoA C-acyltransferase(decarboxylating, oxoacyl- and enoyl-reducing and thioester-hydrolysing) | H+ + NADPH + (2E)-Hexadecenoyl-[acp] → NADP + hexadecanoyl-acp | cytosol | 2.3.1.85, 2.3.1.86 | CP036523_1_308 or CP036523_1_819 | -
rxn08392_c0: trans hexadecenoyl-[acp] reductase | H+ + NADH + (2E)-Hexadecenoyl-[acp] → NAD + Palmitoyl-ACP | cytosol | 1.3.1.9 | CP036523_1_819 | -
rxn08393_c0: trans hexadecenoyl-[acp] reductase (NADPH, B-specific) | H+ + NADPH + (2E)-Hexadecenoyl-[acp] ⇌ NADP + Palmitoyl-ACP | cytosol | 1.3.1.10, 1.3.1.104, 1.3.1.39 | CP036523_1_819 | -
rxn05334_c0: (3R)-3-Hydroxybutanoyl-[acyl-carrier-protein] hydro-lyase | (R)-3-Hydroxyoctanoyl-[acyl-carrier protein] → H2O + (2E)-Octenoyl-[acp] | cytosol | 2.3.1.85, 2.3.1.86 | CP036523_1_255 or CP036523_1_308 or CP036523_1_821 | -
rxn05325_c0: Octanoyl-[acyl-carrier protein]:malonyl-CoA C-acyltransferase(decarboxylating, oxoacyl- and enoyl-reducing) | H+ + NADH + (2E)-Octenoyl-[acp] → NAD + Octanoyl-ACP | cytosol | 1.3.1.9 | CP036523_1_308 or CP036523_1_819 | -
rxn05343_c0: Octanoyl-[acyl-carrier protein]:malonyl-[acyl-carrier-protein] C-acyltransferase (decarboxylating) | H+ + Octanoyl-ACP + Malonyl-acyl-carrierprotein- → CO2 + 3-oxodecanoyl-acp + ACP | cytosol | 2.3.1.179, 2.3.1.41 | CP036523_1_308 or CP036523_1_818 or CP036523_1_821 or CP036523_1_823 | -
rxn05338_c0: (3R)-3-Hydroxydecanoyl-[acyl-carrier-protein]:NADP+ oxidoreductase | H+ + NADPH + 3-oxodecanoyl-acp → NADP + (R)-3-Hydroxydecanoyl-[acyl-carrier protein] | cytosol | 2.3.1.85, 2.3.1.86 | CP036523_1_308 or CP036523_1_778 or CP036523_1_821 | -
rxn05333_c0: (3R)-3-Hydroxybutanoyl-[acyl-carrier-protein] hydro-lyase | (R)-3-Hydroxydecanoyl-[acyl-carrier protein] ⇌ H2O + (2E)-Decenoyl-[acp] | cytosol | 2.3.1.85, 2.3.1.86 | CP036523_1_255 or CP036523_1_308 or CP036523_1_821 | -
rxn05327_c0: Decanoyl-[acyl-carrier protein]:malonyl-CoA C-acyltransferase(decarboxylating, oxoacyl- and enoyl-reducing) | H+ + NADH + (2E)-Decenoyl-[acp] → NAD + Decanoyl-ACP | cytosol | 1.3.1.9 | CP036523_1_308 or CP036523_1_819 | -
rxn05348_c0: Decanoyl-[acyl-carrier protein]:malonyl-[acyl-carrier-protein] C-acyltransferase (decarboxylating) | H+ + Decanoyl-ACP + Malonyl-acyl-carrierprotein- → CO2 + 3-oxododecanoyl-acp + ACP | cytosol | 2.3.1.179, 2.3.1.41 | CP036523_1_308 or CP036523_1_818 or CP036523_1_821 or CP036523_1_823 | -
rxn05340_c0: (3R)-3-Hydroxydodecanoyl-[acyl-carrier-protein]:NADP+ oxidoreductase | NADP + D-3-Hydroxydodecanoyl-[acp] ⇌ H+ + NADPH + 3-oxododecanoyl-acp | cytosol | 2.3.1.85, 2.3.1.86 | CP036523_1_308 or CP036523_1_778 or CP036523_1_821 | -
rxn08433_c0: fatty-acyl-ACP hydrolase | H2O + Decanoyl-ACP → H+ + ACP + Decanoate | cytosol | 3.1.2.14 | - | -
rxn05356_c0: Decanoyl-[acyl-carrier protein]:malonyl-CoA C-acyltransferase(decarboxylating, oxoacyl- and enoyl-reducing and thioester-hydrolysing) | H+ + NADPH + (2E)-Decenoyl-[acp] → NADP + Decanoyl-ACP | cytosol | 2.3.1.85, 2.3.1.86 | CP036523_1_308 or CP036523_1_819 | -
rxn08438_c0: fatty-acyl-ACP hydrolase | H2O + Octanoyl-ACP → H+ + ACP + octanoate | cytosol | 3.1.2.14 | - | -
rxn05352_c0: Octanoyl-[acyl-carrier protein]:malonyl-CoA C-acyltransferase(decarboxylating, oxoacyl- and enoyl-reducing and thioester-hydrolysing) | H+ + NADPH + (2E)-Octenoyl-[acp] → NADP + Octanoyl-ACP | cytosol | 2.3.1.85, 2.3.1.86 | CP036523_1_308 or CP036523_1_819 | -
rxn05335_c0: (3R)-3-Hydroxypalmitoyl-[acyl-carrier-protein] hydro-lyase | HMA ⇌ H2O + (2E)-Tetradecenoyl-[acp] | cytosol | 2.3.1.85, 2.3.1.86 | CP036523_1_255 or CP036523_1_308 or CP036523_1_821 | -
rxn05323_c0: Tetradecanoyl-[acyl-carrier protein]:malonyl-CoA C-acyltransferase(decarboxylating, oxoacyl- and enoyl-reducing) | H+ + NADH + (2E)-Tetradecenoyl-[acp] → NAD + Myristoyl-ACP | cytosol | 1.3.1.9 | CP036523_1_308 or CP036523_1_819 | -
rxn05344_c0: Tetradecanoyl-[acyl-carrier protein]:malonyl-[acyl-carrier-protein] C-acyltransferase (decarboxylating) | H+ + Myristoyl-ACP + Malonyl-acyl-carrierprotein- → CO2 + 3-oxohexadecanoyl-acp + ACP | cytosol | 2.3.1.179, 2.3.1.41 | CP036523_1_308 or CP036523_1_818 or CP036523_1_821 or CP036523_1_823 | -
rxn05336_c0: (3R)-3-Hydroxypalmitoyl-[acyl-carrier-protein]:NADP+ oxidoreductase | NADP + R-3-hydroxypalmitoyl-acyl-carrierprotein- ⇌ H+ + NADPH + 3-oxohexadecanoyl-acp | cytosol | 2.3.1.85, 2.3.1.86 | CP036523_1_308 or CP036523_1_778 or CP036523_1_821 | -
rxn08434_c0: fatty-acyl-ACP hydrolase | H2O + Myristoyl-ACP → H+ + ACP + Myristic acid | cytosol | 3.1.2.14 | - | -
rxn05351_c0: Tetradecanoyl-[acyl-carrier protein]:malonyl-CoA C-acyltransferase(decarboxylating, oxoacyl- and enoyl-reducing and thioester-hydrolysing) | H+ + NADPH + (2E)-Tetradecenoyl-[acp] → NADP + Myristoyl-ACP | cytosol | 2.3.1.85, 2.3.1.86 | CP036523_1_308 or CP036523_1_819 | -
rxn05339_c0: (3R)-3-Hydroxybutanoyl-[acyl-carrier protein]:NADP+ oxidoreductase | NADP + (R)-3-Hydroxybutanoyl-[acyl-carrier protein] ⇌ H+ + NADPH + Acetoacetyl-ACP | cytosol | 2.3.1.85, 2.3.1.86 | CP036523_1_308 or CP036523_1_778 or CP036523_1_821 | -
rxn05347_c0: Acyl-[acyl-carrier-protein]:malonyl-[acyl-carrier-protein] C-acyltransferase (decarboxylating) | H+ + Malonyl-acyl-carrierprotein- + Acetyl-ACP → CO2 + Acetoacetyl-ACP + ACP | cytosol | 2.3.1.179, 2.3.1.41 | CP036523_1_308 or CP036523_1_818 or CP036523_1_821 or CP036523_1_823 | -
rxn05355_c0: Dodecanoyl-[acyl-carrier protein]: malonyl-CoA C-acyltransferase(decarboxylating, oxoacyl- and enoyl-reducing and thioester-hydrolysing) | H+ + NADPH + (2E)-Dodecenoyl-[acp] → NADP + Dodecanoyl-ACP | cytosol | 2.3.1.85, 2.3.1.86 | CP036523_1_308 or CP036523_1_819 | -
rxn05360_c0: 4-methyl-3-oxo-hexanoyl-ACP:NADP+ oxidoreductase | H+ + NADPH + 4-methyl-3-oxo-hexanoyl-ACP ⇌ NADP + 4-methyl-3-hydroxy-hexanoyl-ACP | cytosol | 1.1.1.100 | CP036523_1_778 | -
rxn05364_c0: 6-methyl-3-oxo-octanoyl-ACP:NADP+ oxidoreductase | H+ + NADPH + 6-methyl-3-oxo-octanoyl-ACP ⇌ NADP + 6-methyl-3-hydroxy-octanoyl-ACP | cytosol | 1.1.1.100 | CP036523_1_778 | -
rxn05368_c0: 8-methyl-3-oxo-decanoyl-ACP:NADP+ oxidoreductase | H+ + NADPH + 8-methyl-3-oxo-decanoyl-ACP ⇌ NADP + 8-methyl-3-hydroxy-decanoyl-ACP | cytosol | 1.1.1.100 | CP036523_1_778 | -
rxn05372_c0: 10-methyl-3-oxo-dodecanoyl-ACP:NADP+ oxidoreductase | H+ + NADPH + 10-methyl-3-oxo-dodecanoyl-ACP ⇌ NADP + 10-methyl-3-hydroxy-dodecanoyl-ACP | cytosol | 1.1.1.100 | CP036523_1_778 | -
rxn05376_c0: 12-methyl-3-oxo-tetra-decanoyl-ACP:NADP+ oxidoreductase | H+ + NADPH + 12-methyl-3-oxo-tetra-decanoyl-ACP ⇌ NADP + 12-methyl-3-hydroxy-tetra-decanoyl-ACP | cytosol | 1.1.1.100 | CP036523_1_778 | -
rxn05380_c0: 14-methyl-3-oxo-hexa-decanoyl-ACP:NADP+ oxidoreductase | H+ + NADPH + 14-methyl-3-oxo-hexa-decanoyl-ACP ⇌ NADP + 14-methyl-3-hydroxy-hexa-decanoyl-ACP | cytosol | 1.1.1.100 | CP036523_1_778 | -
rxn05385_c0: 5-methyl-3-oxo-hexanoyl-ACP:NADP+ oxidoreductase | H+ + NADPH + 5-methyl-3-oxo-hexanoyl-ACP ⇌ NADP + 5-methyl-3-hydroxy-hexanoyl-ACP | cytosol | 1.1.1.100 | CP036523_1_778 | -
rxn05389_c0: 7-methyl-3-oxo-octanoyl-ACP:NADP+ oxidoreductase | H+ + NADPH + 7-methyl-3-oxo-octanoyl-ACP ⇌ NADP + 7-methyl-3-hydroxy-octanoyl-ACP | cytosol | 1.1.1.100 | CP036523_1_778 | -
rxn05393_c0: 9-methyl-3-oxo-decanoyl-ACP:NADP+ oxidoreductase | H+ + NADPH + 9-methyl-3-oxo-decanoyl-ACP ⇌ NADP + 9-methyl-3-hydroxy-decanoyl-ACP | cytosol | 1.1.1.100 | CP036523_1_778 | -
rxn05397_c0: 11-methyl-3-oxo-dodecanoyl-ACP:NADP+ oxidoreductase | H+ + NADPH + 11-methyl-3-oxo-dodecanoyl-ACP ⇌ NADP + 11-methyl-3-hydroxy-dodecanoyl-ACP | cytosol | 1.1.1.100 | CP036523_1_778 | -
rxn05401_c0: 13-methyl-3-oxo-tetra-decanoyl-ACP:NADP+ oxidoreductase | H+ + NADPH + 13-methyl-3-oxo-tetra-decanoyl-ACP ⇌ NADP + 13-methyl-3-hydroxy-tetra-decanoyl-ACP | cytosol | 1.1.1.100 | CP036523_1_778 | -
rxn05405_c0: 15-methyl-3-oxo-hexa-decanoyl-ACP:NADP+ oxidoreductase | H+ + NADPH + 15-methyl-3-oxo-hexa-decanoyl-ACP ⇌ NADP + 15-methyl-3-hydroxy-hexa-decanoyl-ACP | cytosol | 1.1.1.100 | CP036523_1_778 | -
rxn05410_c0: 4-methyl-3-oxo-pentanoyl-ACP:NADP+ oxidoreductase | H+ + NADPH + 4-methyl-3-oxo-pentanoyl-ACP ⇌ NADP + 4-methyl-3-hydroxy-pentanoyl-ACP | cytosol | 1.1.1.100 | CP036523_1_778 | -
rxn05414_c0: 6-methyl-3-oxo-heptanoyl-ACP:NADP+ oxidoreductase | H+ + NADPH + 6-methyl-3-oxo-heptanoyl-ACP ⇌ NADP + 6-methyl-3-hydroxy-heptanoyl-ACP | cytosol | 1.1.1.100 | CP036523_1_778 | -
rxn05418_c0: 8-methyl-3-oxo-nonanoyl-ACP:NADP+ oxidoreductase | H+ + NADPH + 8-methyl-3-oxo-nonanoyl-ACP ⇌ NADP + 8-methyl-3-hydroxy-nonanoyl-ACP | cytosol | 1.1.1.100 | CP036523_1_778 | -
rxn05422_c0: 10-methyl-3-oxo-undecanoyl-ACP:NADP+ oxidoreductase | H+ + NADPH + 10-methyl-3-oxo-undecanoyl-ACP ⇌ NADP + 10-methyl-3-hydroxy-undecanoyl-ACP | cytosol | 1.1.1.100 | CP036523_1_778 | -
rxn05426_c0: 12-methyl-3-oxo-tridecanoyl-ACP:NADP+ oxidoreductase | H+ + NADPH + 12-methyl-3-oxo-tridecanoyl-ACP ⇌ NADP + 12-methyl-3-hydroxy-tridecanoyl-ACP | cytosol | 1.1.1.100 | CP036523_1_778 | -
rxn05430_c0: 14-methyl-3-oxo-pentadecanoyl-ACP:NADP+ oxidoreductase | H+ + NADPH + 14-methyl-3-oxo-pentadecanoyl-ACP ⇌ NADP + 14-methyl-3-hydroxy-pentadecanoyl-ACP | cytosol | 1.1.1.100 | CP036523_1_778 | -
rxn05461_c0: 3-Hydroxyoctodecanoyl-ACP:NADP+ oxidoreductase | H+ + NADPH + 3-Oxooctodecanoyl-ACP ⇌ NADP + 3-Hydroxyoctodecanoyl-ACP | cytosol | 1.1.1.100 | CP036523_1_778 | -
rxn05994_c0: acyl-[acyl-carrier-protein]:NAD+ oxidoreductase | H+ + NADH + trans-2,3-Dehydroacyl-[acyl-carrier protein] → NAD + Acyl-[acyl-carrier protein] | cytosol | 1.3.1.9 | CP036523_1_819 | -
rxn05995_c0: Acyl-[acyl-carrier protein]:NADP+ oxidoreductase (A-specific) | H+ + NADPH + trans-2,3-Dehydroacyl-[acyl-carrier protein] → NADP + Acyl-[acyl-carrier protein] | cytosol | 1.3.1.10, 1.3.1.104, 1.3.1.39 | CP036523_1_819 | -
rxn06698_c0: (3R)-3-Hydroxypalmitoyl-[acyl-carrier protein] hydro-lyase | R-3-hydroxypalmitoyl-acyl-carrierprotein- ⇌ H2O + 2-Hexadecenoyl-[acyl-carrier protein] | cytosol | 4.2.1.59 | CP036523_1_255 | -
rxn07579_c0: rxn07579 | H+ + NADH + (2E)-Octadecenoyl-[acp] → NAD + Stearoyl-[acyl-carrier protein] | cytosol | 1.3.1.9 | CP036523_1_819 | -
rxn34724_c0: RXN-9548 | H2O + Stearoyl-[acyl-carrier protein] → H+ + ACP + ocdca | cytosol | 3.1.2.14 | - | -
rxn07987_c0: 3-oxoacyl-[acyl-carrier-protein] reductase (n-C12:1) | H+ + NADPH + 3-oxo-cis-dodec-5-enoyl-[acyl-carrier protein] ⇌ NADP + (R)-3-hydroxy-cis-dodec-5-enoyl-[acyl-carrier protein] | cytosol | 1.1.1.100 | CP036523_1_778 | -
rxn07976_c0: 3-hydroxyacyl-[acyl-carrier-protein] dehydratase (n-C12:1) | (R)-3-hydroxy-cis-dodec-5-enoyl-[acyl-carrier protein] → H2O + trans-3-cis-5-dodecenoyl-[acyl-carrier protein] | cytosol | 4.2.1.59 | CP036523_1_255 | -
rxn08386_c0: enoyl-[acyl-carrier-protein] reductase (NADH) (n-C12:1) | H+ + NADH + trans-3-cis-5-dodecenoyl-[acyl-carrier protein] ⇌ NAD + cis-dodec-5-enoyl-[acyl-carrier protein] | cytosol | 1.3.1.9 | CP036523_1_819 | -
rxn08387_c0: enoyl-[acyl-carrier-protein] reductase (NADPH) (n-C12:1) | H+ + NADPH + trans-3-cis-5-dodecenoyl-[acyl-carrier protein] ⇌ NADP + cis-dodec-5-enoyl-[acyl-carrier protein] | cytosol | 1.3.1.10, 1.3.1.104, 1.3.1.39 | CP036523_1_819 | -
rxn07989_c0: 3-oxoacyl-[acyl-carrier-protein] reductase (n-C14:1) | H+ + NADPH + 3-oxo-cis-myristol-7-eoyl-[acyl-carrier protein] ⇌ NADP + (R)-3-hydroxy-cis-myristol-7-eoyl-[acyl-carrier protein] | cytosol | 1.1.1.100 | CP036523_1_778 | -
rxn07977_c0: 3-hydroxyacyl-[acyl-carrier-protein] dehydratase (n-C14:1) | (R)-3-hydroxy-cis-myristol-7-eoyl-[acyl-carrier protein] → H2O + trans-3-cis-7-myristoleoyl-[acyl-carrier protein] | cytosol | 4.2.1.59 | CP036523_1_255 | -
rxn08390_c0: enoyl-[acyl-carrier-protein] reductase (NADH) (n-C14:1) | H+ + NADH + trans-3-cis-7-myristoleoyl-[acyl-carrier protein] ⇌ NAD + Tetradecenoyl-ACP | cytosol | 1.3.1.9 | CP036523_1_819 | -
rxn08391_c0: enoyl-[acyl-carrier-protein] reductase (NADPH) (n-C14:1) | H+ + NADPH + trans-3-cis-7-myristoleoyl-[acyl-carrier protein] ⇌ NADP + Tetradecenoyl-ACP | cytosol | 1.3.1.10, 1.3.1.104, 1.3.1.39 | CP036523_1_819 | -
rxn07991_c0: 3-oxoacyl-[acyl-carrier-protein] reductase (n-C16:1) | H+ + NADPH + 3-oxo-cis-palm-9-eoyl-[acyl-carrier protein] ⇌ NADP + (R)-3-hydroxy-cis-palm-9-eoyl-[acyl-carrier protein] | cytosol | 1.1.1.100 | CP036523_1_778 | -
rxn07978_c0: 3-hydroxyacyl-[acyl-carrier-protein] dehydratase (n-C16:1) | (R)-3-hydroxy-cis-palm-9-eoyl-[acyl-carrier protein] → H2O + trans-3-cis-9-palmitoleoyl-[acyl-carrier protein] | cytosol | 4.2.1.59 | CP036523_1_255 | -
rxn08394_c0: enoyl-[acyl-carrier-protein] reductase (NADH) (n-C16:1) | H+ + NADH + trans-3-cis-9-palmitoleoyl-[acyl-carrier protein] ⇌ NAD + Hexadecenoyl-ACP | cytosol | 1.3.1.9 | CP036523_1_819 | -
rxn08395_c0: enoyl-[acyl-carrier-protein] reductase (NADPH) (n-C16:1) | H+ + NADPH + trans-3-cis-9-palmitoleoyl-[acyl-carrier protein] ⇌ NADP + Hexadecenoyl-ACP | cytosol | 1.3.1.10, 1.3.1.104, 1.3.1.39 | CP036523_1_819 | -
rxn07992_c0: 3-oxoacyl-[acyl-carrier-protein] reductase (n-C18:0) | H+ + NADPH + 3-Oxooctadecanoyl-[acyl-carrier protein] ⇌ NADP + R-3-Hydroxyoctadecanoyl-acyl-carrierprotein- | cytosol | 1.1.1.100 | CP036523_1_778 | -
rxn07979_c0: 3-hydroxyacyl-[acyl-carrier-protein] dehydratase (n-C18:0) | R-3-Hydroxyoctadecanoyl-acyl-carrierprotein- → H2O + trans-octadec-2-enoyl-[acyl-carrier protein] | cytosol | 4.2.1.59 | CP036523_1_255 | -
rxn07993_c0: 3-oxoacyl-[acyl-carrier-protein] reductase (n-C18:1) | H+ + NADPH + 3-oxo-cis-vacc-11-enoyl-[acyl-carrier protein] ⇌ NADP + (R)-3-hydroxy-cis-vacc-11-enoyl-[acyl-carrier protein] | cytosol | 1.1.1.100 | CP036523_1_778 | -
rxn07980_c0: 3-hydroxyacyl-[acyl-carrier-protein] dehydratase (n-C18:1) | (R)-3-hydroxy-cis-vacc-11-enoyl-[acyl-carrier protein] → H2O + trans-3-cis-11-vacceoyl-[acyl-carrier protein] | cytosol | 4.2.1.59 | CP036523_1_255 | -
rxn08398_c0: enoyl-[acyl-carrier-protein] reductase (NADH) (n-C18:1) | H+ + NADH + trans-3-cis-11-vacceoyl-[acyl-carrier protein] ⇌ NAD + Octadecenoyl-ACP | cytosol | 1.3.1.9 | CP036523_1_819 | -
rxn08399_c0: enoyl-[acyl-carrier-protein] reductase (NADPH) (n-C18:1) | H+ + NADPH + trans-3-cis-11-vacceoyl-[acyl-carrier protein] ⇌ NADP + Octadecenoyl-ACP | cytosol | 1.3.1.10, 1.3.1.104, 1.3.1.39 | CP036523_1_819 | -
rxn09456_c0: fatty-acyl-ACP hydrolase | H2O + Octadecanoyl-ACP → H+ + ACP + ocdca | cytosol | 3.1.2.14 | - | -